Path2Models BMID000000140631: Pantothenate and CoA biosynthesis
Organism: Blattabacterium sp. subsp. Periplaneta americana (strain BPLAN)
10 reactions and 8 genes.
The model assigns no subsystems; reactions are grouped by the KEGG pathway of their KEGG reaction, so a group may be only a fragment of its pathway. Arrows are two-way because the pipeline did not curate directions.

1. pyruvate:pyruvate acetaldehydetransferase (decarboxylating) (MNXR392_i), EC 2.2.1.6, 4.1.3.18
   H(+) + 2 pyruvate ⇌ CO(2) + 2-acetyllactate  (intracellular)
   Genes: BPLAN_084 or BPLAN_085
   KEGG R00006, R00226

2. 2,3-Dihydroxy-3-methylbutanoate:NADP+ oxidoreductase (isomerizing) (MNXR3145_i), EC 1.1.1.86
   H(+) + 2-acetyllactate + NADPH ⇌ NADP(+) + 2,3-dihydroxy-3-methylbutanoate  (intracellular)
   Genes: BPLAN_086
   KEGG R03051, R04439

3. 2,3-Dihydroxy-3-methylbutanoate hydro-lyase (MNXR1535_i), EC 4.2.1.9
   2,3-dihydroxy-3-methylbutanoate ⇌ H2O + 3-methyl-2-oxobutanoate  (intracellular)
   Genes: BPLAN_083
   KEGG R01209, R04441

4. L-Valine:2-oxoglutarate aminotransferase (MNXR32586_i), EC 2.6.1.42, 2.6.1.6
   3-methyl-2-oxobutanoate + L-glutamate ⇌ L-valine zwitterion + 2-oxoglutarate  (intracellular)
   Genes: BPLAN_185
   KEGG R01214

5. ATP:dephospho-CoA 3'-phosphotransferase (MNXR1772_i), EC 2.7.1.24
   H(+) + CoA + ADP ⇌ ATP + 3'-dephospho-CoA(2-)  (intracellular)
   Genes: BPLAN_440
   KEGG R00130

6. ATP:pantetheine-4'-phosphate adenylyltransferase (MNXR4514_i), EC 2.7.7.3
   H(+) + ATP + D-pantetheine 4'-phosphate ⇌ diphosphate(3-) + 3'-dephospho-CoA(2-)  (intracellular)
   Genes: BPLAN_354
   KEGG R03035

7. Dephospho-CoA nucleotidohydrolase (MNXR1773_i), EC 3.6.1.9
   H2O + 3'-dephospho-CoA(2-) ⇌ 2 H(+) + AMP + D-pantetheine 4'-phosphate  (intracellular)
   Genes: BPLAN_354
   KEGG R03036

8. ATP:pantothenate 4'-phosphotransferase (MNXR5843_i), EC 2.7.1.33, 2.7.1.34
   H(+) + D-pantetheine 4'-phosphate + ADP ⇌ pantetheine + ATP  (intracellular)
   Genes: BPLAN_503
   KEGG R02971

9. ATP:pantothenate 4'-phosphotransferase (MNXR15661_i), EC 2.7.1.33
   H(+) + N-[(R)-4-phosphonatopantothenoyl]-L-cysteinate + ADP ⇌ ATP + N-[(R)-pantothenoyl]-L-cysteinate  (intracellular)
   Genes: BPLAN_503
   KEGG R04391

10. ATP:pantothenate 4'-phosphotransferase (MNXR4362_i), EC 2.7.1.33
   H(+) + (R)-4'-phosphopantothenate + ADP ⇌ ATP + (R)-pantothenate  (intracellular)
   Genes: BPLAN_503
   KEGG R03018

Genes: BPLAN_185, BPLAN_083, BPLAN_084, BPLAN_085, BPLAN_440, BPLAN_503, BPLAN_086, BPLAN_354